Lactobacillus plantarum strain JBE490 (Tjmoutinho/Lactobacillus): Starch and sucrose metabolism
Organism: Lactiplantibacillus plantarum
8 reactions and 14 genes.
The model file names no subsystems; reactions are grouped by the subsystem or pathway that their identifiers have in BiGG, VMH, KEGG or MetaCyc, so a group may be only a fragment of its pathway.

reaction | equation | compartment | EC | gene rule | PMID
rxn00695_c: ATP:alpha-D-glucose-1-phosphate adenylyltransferase | ATP + Glucose-1-phosphate <=> PPi + ADPglucose | cytosol | 2.7.7.27 | 1590_._466_._peg_._18 and 1590_._466_._peg_._19 | -
rxn01966_c: alpha,alpha-Trehalose:orthophosphate beta-D-glucosyltransferase | Phosphate + TRHL <=> D-Glucose + beta-D-Glucose 1-phosphate | cytosol | 2.4.1.64 | (1590_._466_._peg_._1551 or 1590_._466_._peg_._176 or 1590_._466_._peg_._3138) and 1590_._466_._peg_._3138 | -
rxn01132_c: Maltose:phosphate 1-beta-D-glucosyltransferase | Phosphate + Maltose <=> D-Glucose + beta-D-Glucose 1-phosphate | cytosol | 2.4.1.8 | (1590_._466_._peg_._1551 or 1590_._466_._peg_._176 or 1590_._466_._peg_._3138) and 1590_._466_._peg_._3138 | -
rxn00606_c: alpha,alpha-Trehalose-6-phosphate phosphoglucohydrolase | H2O + Trehalose 6-phosphate <=> D-Glucose + D-glucose-6-phosphate | cytosol | 3.2.1.122, 3.2.1.93 | 1590_._466_._peg_._2070 or 1590_._466_._peg_._239 | -
rxn05746_c: Maltodextrin glucosidase (maltotriose) | H2O + Amylotriose <=> D-Glucose + Maltose | cytosol | 2.4.1.8, 3.2.1.20 | 1590_._466_._peg_._168 or 1590_._466_._peg_._184 or 1590_._466_._peg_._187 | -
rxn00022_c: maltose glucohydrolase | H2O + Maltose => 2 D-Glucose | cytosol | 3.2.1.20 | (1590_._466_._peg_._168 or 1590_._466_._peg_._184 or 1590_._466_._peg_._187) or 1590_._466_._peg_._3141 | -
rxn01967_c: beta-D-Glucose 1-phosphate 1,6-phosphomutase | beta-D-Glucose 1-phosphate <=> beta-D-Glucose 6-phosphate | cytosol | 5.4.2.6 | (1590_._466_._peg_._25 or 1590_._466_._peg_._73) or (1590_._466_._peg_._25 or 1590_._466_._peg_._73) | -
rxn01215_c: 3-phospho-D-glyceroyl-phosphate:alpha-D-glucose-1-phosphate 6-phosphotransferase | H+ + Glucose-1-phosphate + 1,3-Bisphospho-D-glycerate <=> 3-Phosphoglycerate + alpha-D-glucose-1,6-biphosphate | cytosol | 2.7.1.106 | 1590_._466_._peg_._1696 | -

Genes: 1590_._466_._peg_._168, 1590_._466_._peg_._184, 1590_._466_._peg_._187, 1590_._466_._peg_._3141, 1590_._466_._peg_._18, 1590_._466_._peg_._19, 1590_._466_._peg_._1551, 1590_._466_._peg_._176, 1590_._466_._peg_._3138, 1590_._466_._peg_._1696, 1590_._466_._peg_._25, 1590_._466_._peg_._73, 1590_._466_._peg_._2070, 1590_._466_._peg_._239